ViNE (diCenzo-GC/ViNE_Reconstruction): ethanol degradation II (cytosol)
Organism: an organism or community that the file does not name
4 reactions and 22 genes.

- Leave_NAD[C] + Leave_ETOH[C] => Leave_PROTON[C] + Leave_NADH[C] + Leave_ACETALD[C] in the C. ALCOHOL-DEHYDROG-RXN, encoded by Leave_MtrunA17Chr6g0478081 or Leave_MtrunA17Chr7g0267001 or Leave_MtrunA17Chr3g0125911 or Leave_MtrunA17Chr1g0146811 or Leave_MtrunA17Chr4g0009621 or Leave_MtrunA17Chr4g0021211 or Leave_MtrunA17Chr7g0267011 or Leave_MtrunA17Chr3g0125941 or Leave_MtrunA17Chr3g0125961 or Leave_MtrunA17Chr1g0183131.
- Root_NAD[C] + Root_ETOH[C] => Root_PROTON[C] + Root_NADH[C] + Root_ACETALD[C] in the C. ALCOHOL-DEHYDROG-RXN, encoded by Root_MtrunA17Chr6g0478081 or Root_MtrunA17Chr7g0267001 or Root_MtrunA17Chr3g0125911 or Root_MtrunA17Chr1g0146811 or Root_MtrunA17Chr4g0009621 or Root_MtrunA17Chr4g0021211 or Root_MtrunA17Chr7g0267011 or Root_MtrunA17Chr3g0125941 or Root_MtrunA17Chr3g0125961 or Root_MtrunA17Chr1g0183131.
- NoduleIIp_NAD[C] + NoduleIIp_ETOH[C] => NoduleIIp_PROTON[C] + NoduleIIp_NADH[C] + NoduleIIp_ACETALD[C] in the C. ALCOHOL-DEHYDROG-RXN, encoded by NoduleIIp_MtrunA17Chr3g0125911.
- NoduleIZ_NAD[C] + NoduleIZ_ETOH[C] => NoduleIZ_PROTON[C] + NoduleIZ_NADH[C] + NoduleIZ_ACETALD[C] in the C. ALCOHOL-DEHYDROG-RXN, encoded by NoduleIZ_MtrunA17Chr3g0125911.